pyruvate fermentation to ethanol I in an organism or community that the file does not name
Subsystem of filtered-Reactions.tbl (DriesClose/Validation-PaRMMoSaHN), a genome-scale metabolic model of an organism or community that the file does not name. It holds 19 reactions and 4 genes.

reaction | equation | compartment | EC | gene rule | PMID
rxn00157_c0: Acetyl-CoA:formate C-acetyltransferase | Pyruvate + CoA => Acetyl-CoA + Formate | cytosol | 2.3.1.54 | BCPNCO_05185 | -
rxn00543_c0: Ethanol:NAD+ oxidoreductase | NAD + Ethanol <=> H+ + NADH + Acetaldehyde | cytosol | 1.1.1.1 | BCPNCO_19285 or BCPNCO_19935 | -
rxn00763_c0: Glycerol:NAD+ oxidoreductase | NAD + Glycerol <=> H+ + NADH + D-Glyceraldehyde | cytosol | 1.1.1.1 | BCPNCO_19285 or BCPNCO_19935 | -
rxn01530_c0: Retinol:NAD+ oxidoreductase | NAD + Retinol <=> H+ + NADH + Retinal | cytosol | 1.1.1.1 | BCPNCO_19285 or BCPNCO_19935 | -
rxn01710_c0: Propane-1,3-diol:NAD+ 1-oxidoreductase | H+ + NADH + Propanal <=> NAD + Optal | cytosol | 1.1.1.1 | BCPNCO_19285 or BCPNCO_19415 or BCPNCO_19935 | -
rxn01902_c0: Phenylethylalcohol:NAD+ oxidoreductase | NAD + 2-phenylethanol <=> H+ + NADH + alpha-Tolualdehyde | cytosol | 1.1.1.1 | BCPNCO_19285 or BCPNCO_19935 | -
rxn02996_c0: 4-Hydroxyphenylethanol:NAD+ oxidoreductase | NAD + Tyrosol <=> H+ + NADH + 4-Hydroxyphenylacetaldehyde | cytosol | 1.1.1.1 | BCPNCO_19285 or BCPNCO_19935 | -
rxn03282_c0: rxn03282 | NAD + 5beta-Cholestane-3alpha,7alpha,26-triol <=> H+ + NADH + 3alpha,7alpha-Dihydroxy-5beta-cholestan-26-al | cytosol | 1.1.1.1 | BCPNCO_19285 or BCPNCO_19935 | -
rxn03333_c0: 3,4-Dihydroxyphenylethyleneglycol:NAD+ oxidoreductase | NAD + 3,4-Dihydroxyphenylethyleneglycol <=> H+ + NADH + 3,4-Dihydroxymandelaldehyde | cytosol | 1.1.1.1 | BCPNCO_19285 or BCPNCO_19935 | -
rxn03955_c0: 3-Methylbutanol:NAD(P) oxidoreductase | NAD + Isoamyl alcohol <=> H+ + NADH + 3-Methylbutanal | cytosol | 1.1.1.1 | BCPNCO_19285 or BCPNCO_19935 | -
rxn04726_c0: 1-hydroxymethylnaphthalene:NAD+ oxidoreductase | NAD + 1-Naphthalenemethanol <=> H+ + NADH + 1-Naphthaldehyde | cytosol | 1.1.1.1 | BCPNCO_19285 or BCPNCO_19935 | -
rxn04736_c0: (2-naphthyl)methanol:NAD+ oxidoreductase | NAD + (2-Naphthyl)methanol <=> H+ + NADH + 2-Naphthaldehyde | cytosol | 1.1.1.1 | BCPNCO_19285 or BCPNCO_19935 | -
rxn04794_c0: propanoyl-CoA:formate C-propanoyltransferase | CoA + 2-Oxobutyrate => Formate + Propionyl-CoA | cytosol | 2.3.1.54 | BCPNCO_05185 | -
rxn04908_c0: Trichloroethanol:NAD+ oxidoreductase | H+ + NADH + Chloral hydrate => H2O + NAD + Trichloroethanol | cytosol | 1.1.1.1 | BCPNCO_19285 or BCPNCO_19935 | -
rxn11809_c0: alcophosphamide:NAD+ oxidoreductase | H+ + NADH + Aldophosphamide <=> NAD + Alcophosphamide | cytosol | 1.1.1.1 | BCPNCO_19285 or BCPNCO_19935 | -
rxn11834_c0: 2-phenyl-1,3-propanediol monocarbamate:NAD+ oxidoreductase | NAD + 2-Phenyl-1,3-propanediol monocarbamate <=> H+ + NADH + 3-Carbamoyl-2-phenylpropionaldehyde | cytosol | 1.1.1.1 | BCPNCO_19285 or BCPNCO_19935 | -
rxn11838_c0: 4-hydroxy-5-phenyltetrahydro-1,3-oxazin-2-one:NAD+ oxidoreductase | NAD + 4-Hydroxy-5-phenyltetrahydro-1,3-oxazin-2-one <=> H+ + NADH + 5-Phenyl-1,3-oxazinane-2,4-dione | cytosol | 1.1.1.1 | BCPNCO_19285 or BCPNCO_19935 | -
rxn14054_c0: trans-3-Chloro-2-propene-1-ol:NAD+ oxidoreductase | NAD + trans-3-Chloro-2-propene-1-ol <=> H+ + NADH + 3-Chloroallyl aldehyde | cytosol | 1.1.1.1 | BCPNCO_19285 or BCPNCO_19935 | -
rxn14089_c0: cis-3-Chloro-2-propene-1-ol:NAD+ oxidoreductase | NAD + cis-3-Chloro-2-propene-1-ol <=> H+ + NADH + cis-3-Chloroallyl aldehyde | cytosol | 1.1.1.1 | BCPNCO_19285 or BCPNCO_19935 | -

Genes: BCPNCO_05185, BCPNCO_19285, BCPNCO_19935, BCPNCO_19415